Reactions with no subsystem in Anaeroglobus geminatus (metagenomic species pangenome msp_1034) (part 1 of 2)
Subsystem of Gut microbiome atlas model msp_1034, a genome-scale metabolic model of Anaeroglobus geminatus (metagenomic species pangenome msp_1034). It holds 420 reactions.

1. CoA:NAD+ oxidoreductase (rxn00067), EC 1.8.1.14
   NADH + H+ + CoA-disulfide -> NAD + 2 CoA  (cytosol)

2. Triphosphate phosphohydrolase (rxn00106), EC 3.6.1.25, 3.6.1.1
   Phosphate + PPi -> H2O + Triphosphate  (cytosol)

3. ATP:polyphosphate phosphotransferase (rxn00104), EC 2.7.4.1
   ADP + H+ + Triphosphate -> ATP + PPi  (cytosol)

4. adenylate kinase (Inorganic triphosphate) (rxn10052), EC 2.7.4.3
   AMP + H+ + Triphosphate <-> ADP + PPi  (cytosol)

5. Adenosine 3',5'-bisphosphate 3'(2')-phosphohydrolase (rxn00137), EC 3.1.3.7
   H2O + Adenosine 3-5-bisphosphate -> Phosphate + AMP + H+  (cytosol)

6. S-Adenosyl-L-homocysteine aminohydrolase (rxn00142), EC 3.5.4.28
   NH3 + S-Inosyl-L-homocysteine -> H2O + S-Adenosyl-homocysteine + H+  (cytosol)

7. S-Adenosyl-L-methionine:uroporphyrin-III C-methyltransferase (rxn02776), EC 2.1.1.107
   2 S-Adenosyl-L-methionine + 2 H+ + Uroporphyrin III <-> 2 S-Adenosyl-homocysteine + Sirohydrochlorin  (cytosol)

8. S-adenosyl-L-methionine:arsenite As-methyltransferase (rxn04009), EC 2.1.1.137
   S-Adenosyl-L-methionine + Arsenite <-> S-Adenosyl-homocysteine + 2 H+ + Methylarsonate  (cytosol)

9. S-adenosyl-L-methionine:cobalt-factor-II C20-methyltransferase (rxn04046), EC 2.1.1.151
   S-Adenosyl-L-methionine + Cobalt-precorrin 2 <-> S-Adenosyl-homocysteine + H+ + Cobalt-precorrin 3  (cytosol)

10. uroporphyrinogen methyltransferase (rxn09557), EC 2.1.1.107
   2 S-Adenosyl-L-methionine + UroporphyrinogenIII <-> 2 S-Adenosyl-homocysteine + 4 H+ + Sirohydrochlorin  (cytosol)

11. sirohydrochlorin ferrochelatase (rxn12221)
   Fe2+ + Sirohydrochlorin <-> 2 H+ + Siroheme  (cytosol)

12. Biomass_Bacteria
   54.613 H2O + 59.98 ATP + 0.001787 NAD + 4.5e-05 NADH + 0.000335 NADPH + 0.000112 NADP + 0.000168 CoA + 0.01128 NH3 + 0.000223 FAD + 0.000223 Pyridoxal phosphate + 0.000223 S-Adenosyl-L-methionine + 0.000279 Acetyl-CoA + 0.2557 L-Glutamate + 0.000223 Heme + 0.003008 Mn2+ + 0.5953 Glycine + 0.003008 Zn2+ + 0.4991 L-Alanine + 0.2091 GTP + 0.3334 L-Lysine + 0.2342 L-Aspartate + 0.000223 GSH + 0.00376 Sulfate + 0.2874 L-Arginine + 0.1298 CTP + 0.2557 L-Glutamine + 0.2097 L-Serine + 0.000223 TPP + 0.003008 Cu2+ + 0.1493 L-Methionine + 0.1401 UTP + 0.004512 Ca2+ + 0.05523 L-Tryptophan + 0.18 L-Phenylalanine + 0.134 L-Tyrosine + 3.1e-05 Malonyl-CoA + 9.8e-05 Succinyl-CoA + 0.08899 L-Cysteine + 0.000223 Tetrahydrofolate + 0.004512 Cl- + 0.4378 L-Leucine + 0.02481 dATP + 0.03327 Putrescine + 0.0921 L-Histidine + 0.000223 5-10-Methylenetetrahydrofolate + 0.2148 L-Proline + 0.2342 L-Asparagine + 0.003008 Co2+ + 0.4119 L-Valine + 0.2465 L-Threonine + 0.000223 10-Formyltetrahydrofolate + 0.000223 Chorismate + 0.000223 Riboflavin + 0.02561 dGTP + 0.007519 Mg + 0.006744 Spermidine + 0.2823 L-Isoleucine + 0.000223 5-Methyltetrahydrofolate + 0.02561 dCTP + 0.02481 TTP + 0.000223 Siroheme + 5.5e-05 Bactoprenyl diphosphate + 0.006767 Fe2+ + 0.006767 fe3 + 0.001345 two linked disacharide tripeptide murein units (uncrosslinked, middle of chain) + 0.000605 two disacharide linked murein units, tripeptide crosslinked tetrapeptide (A2pm->D-ala) (middle of chain) + 0.005381 two linked disacharide tetrapeptide murein units (uncrosslinked, middle of chain) + 0.005448 two disacharide linked murein units, tetrapeptide corsslinked tetrapeptide (A2pm->D-ala) (middle of chain) + 0.000673 three disacharide linked murein units (tetrapeptide crosslinked tetrapeptide (A2pm->D-ala) & tetrapeptide corsslinked tetrapeptide (A2pm->D-ala)) (middle of chain) -> 59.81 ADP + 58.8062 Phosphate + 0.7498 PPi + 59.81 H+ + Biomass  (cytosol)

13. Acetamide amidohydrolase (rxn00231), EC 3.5.1.4
   H2O + Acetamide -> NH3 + Acetate  (cytosol)

14. Acyl-CoA:acetate CoA-transferase (rxn05833), EC 2.8.3.8
   Acetate + Acyl-CoA <-> Acetyl-CoA + Alkanate  (cytosol)

15. Acetyl-CoA:hexanoate-CoA transferase (rxn08733), EC 2.8.3.8
   Acetyl-CoA + Hexanoate <-> Acetate + Hexanoyl-CoA  (cytosol)

16. Acetyl-CoA:histone acetyltransferase (rxn11984), EC 2.3.1.48
   Acetyl-CoA + Histone-L-lysine -> CoA + Acetylhistone  (cytosol)

17. acetyl-CoA:phosphinothricin N-acetyltransferase (rxn14279), EC 2.3.1.183
   Acetyl-CoA + Phosphinothricin <-> CoA + N-Acetylphinothricin  (cytosol)

18. ATP:D-fructose 6-phosphotransferase (rxn00547), EC 2.7.1.1, 2.7.1.4
   ATP + D-Fructose -> ADP + D-fructose-6-phosphate  (cytosol)

19. CTP:D-fructose-6-phosphate 1-phosphotransferase (rxn00554), EC 2.7.1.11
   CTP + D-fructose-6-phosphate -> CDP + D-fructose-1,6-bisphosphate  (cytosol)

20. CTP:pyruvate O2-phosphotransferase (rxn00411), EC 2.7.1.40
   Phosphoenolpyruvate + CDP -> Pyruvate + CTP  (cytosol)

21. Cystathionine L-homocysteine-lyase (deaminating) (rxn00950), EC 4.4.1.8
   H2O + Cystathionine <-> NH3 + Pyruvate + Homocysteine  (cytosol)

22. pyruvate:[dihydrolipoyllysine-residue (rxn01242), EC 1.2.4.1
   Pyruvate + H+ + Lipoamide -> CO2 + S-Acetyldihydrolipoamide  (cytosol)

23. 2-Acetolactate pyruvate-lyase (carboxylating) (rxn02185), EC 2.2.1.6
   TPP + ALCTT <-> Pyruvate + 2-Hydroxyethyl-ThPP  (cytosol)

24. rxn05938, EC 1.2.7.1
   CoA + Pyruvate + Oxidizedferredoxin -> CO2 + Acetyl-CoA + H+ + Reducedferredoxin  (cytosol)

25. 2-oxoglutarate synthase (rev) (rxn05939), EC 1.2.7.3
   CO2 + H+ + Succinyl-CoA + Reducedferredoxin <-> CoA + 2-Oxoglutarate + Oxidizedferredoxin  (cytosol)

26. 4-Hydroxy-L-glutamate:2-oxoglutarate aminotransferase (rxn02339), EC 2.6.1.23, 2.6.1.1
   2-Oxoglutarate + 4-Hydroxy-L-glutamate <-> L-Glutamate + 4-Hydroxy-2-oxoglutarate  (cytosol)

27. 10-Formyltetrahydrofolate:L-glutamate ligase (ADP-forming) (rxn01210), EC 6.3.2.12, 6.3.2.17
   ATP + L-Glutamate + 10-Formyltetrahydrofolate -> ADP + Phosphate + H+ + 10-Formyl-THF-L-glutamate  (cytosol)

28. 10-Formyltetrahydrofolyl L-glutamate:L-glutamate gamma-ligase (rxn06882), EC 6.3.2.17
   ATP + L-Glutamate + 10-Formyl-THF-L-glutamate -> ADP + Phosphate + H+ + 10-Formyl-THF-polyglutamate  (cytosol)

29. Aromatic-amino-acid:2-oxoglutarate aminotransferase (rxn02236), EC 2.6.1.57
   L-Glutamate + Aromatic oxo acid -> 2-Oxoglutarate + 3 H+ + Aromatic amino acid  (cytosol)

30. glutamate synthase (F420) (rxn10535)
   2-Oxoglutarate + L-Glutamine + coenzyme ferredoxin 420-2 (reduced) <-> 2 L-Glutamate + coenzyme ferredoxin 420-2 (oxidized)  (cytosol)

31. (5-Glutamyl)-peptide:amino-acid 5-glutamyltransferase (rxn02792), EC 2.3.2.2
   L-Glutamate + H+ + L-3-Cyanoalanine -> H2O + CO2 + gamma-Glutamyl-3-aminopropiononitrile  (cytosol)

32. (5-Glutamyl)-peptide:amino-acid 5-glutamyltransferase (rxn06528), EC 2.3.2.2
   H2O + R-S-Glutathione <-> L-Glutamate + R-S-Alanylglycine  (cytosol)

33. isopentenyl diphosphate isomerase (type3) (rxn10565)
   NADPH + H+ + Isopentenyldiphosphate + coenzyme ferredoxin 420-2 (oxidized) <-> NADP + DMAPP + coenzyme ferredoxin 420-2 (reduced)  (cytosol)

34. rxn11732, EC 1.1.1.95
   NADH + 2-Oxoglutarate + H+ -> NAD + 2-Hydroxyglutarate  (cytosol)

35. Reduced ferredoxin:H+ oxidoreductase (rxn05759), EC 1.12.7.2
   2 Oxidizedferredoxin + H2 -> 2 H+ + 2 Reducedferredoxin  (cytosol)

36. 2-oxobutanoate:ferredoxin 2-oxidoreductase (CoA-propionylating) (rxn05940), EC 1.2.7.1, 1.2.7.2
   CoA + 2-Oxobutyrate + Oxidizedferredoxin <-> CO2 + H+ + Propionyl-CoA + Reducedferredoxin  (cytosol)

37. 3-(indol-3-yl)pyruvate:ferredoxin oxidoreductase (rxn07193), EC 1.2.7.8
   CO2 + H+ + S-2-(Indol-3-yl)acetyl-CoA + Reducedferredoxin -> CoA + Indolepyruvate + Oxidizedferredoxin  (cytosol)

38. Phosphoenolpyruvate:protein-L-histidine N-pros-phosphotransferase (rxn06200), EC 2.7.3.9
   Pyruvate + H+ + Protein N-pros-phosphohistidine -> Phosphoenolpyruvate + Protein histidine  (cytosol)

39. UTP:pyruvate O2-phosphotransferase (rxn00460), EC 2.7.1.40
   UDP + Phosphoenolpyruvate -> Pyruvate + UTP  (cytosol)

40. PDH2 (rxn10951), EC 1.2.7.1
   CoA + Pyruvate + FMN + H+ -> CO2 + Acetyl-CoA + FMNH2  (cytosol)

41. TMDSf (rxn11007), EC 2.1.1.45
   5-10-Methylenetetrahydrofolate + dUMP + FMNH2 <-> FMN + Tetrahydrofolate + dTMP  (cytosol)

42. 5,6,7,8-Tetrahydrofolate:NAD+ oxidoreductase (rxn00685), EC 1.5.1.3
   NAD + Tetrahydrofolate -> NADH + 3 H+ + Folate  (cytosol)

43. 5,6,7,8-Tetrahydrofolate:NADP+ oxidoreductase (rxn00687), EC 1.5.1.3
   NADP + Tetrahydrofolate -> NADPH + 3 H+ + Folate  (cytosol)

44. rxn90004, EC 2.7.1.40
   Pyruvate + dCTP <-> Phosphoenolpyruvate + dCDP  (cytosol)

45. ITP:pyruvate O2-phosphotransferase (rxn00517), EC 2.7.1.40
   Phosphoenolpyruvate + IDP -> Pyruvate + ITP  (cytosol)

46. rxn90005, EC 2.7.1.40
   Pyruvate + TTP <-> Phosphoenolpyruvate + dTDP  (cytosol)

47. ITP:D-hexose 6-phosphotransferase (rxn00518), EC 2.7.1.1
   D-Glucose + ITP -> D-glucose-6-phosphate + IDP  (cytosol)

48. D-Glucose-6-phosphate ketol-isomerase (rxn00558), EC 5.3.1.9
   D-glucose-6-phosphate <-> D-fructose-6-phosphate  (cytosol)

49. UTP:D-fructose-6-phosphate 1-phosphotransferase (rxn00556), EC 2.7.1.11
   UTP + D-fructose-6-phosphate -> UDP + D-fructose-1,6-bisphosphate  (cytosol)

50. ITP:D-fructose-6-phosphate 1-phosphotransferase (rxn00557), EC 2.7.1.11
   ITP + D-fructose-6-phosphate -> IDP + D-fructose-1,6-bisphosphate  (cytosol)

51. ITP:D-hexose 6-phosphotransferase (rxn02043), EC 2.7.1.1
   ITP + D-Hexose <-> IDP + D-Hexose 6-phosphate  (cytosol)

52. adentylate kinase (ITP) (rxn08067), EC 2.7.4.3
   AMP + ITP <-> ADP + IDP  (cytosol)

53. D-Mannose-6-phosphate ketol-isomerase (rxn00559), EC 5.3.1.8
   D-mannose-6-phosphate <-> D-fructose-6-phosphate  (cytosol)

54. ITP:D-hexose 6-phosphotransferase (rxn00635), EC 2.7.1.1
   ITP + D-Fructose -> D-fructose-6-phosphate + IDP  (cytosol)

55. ITP:D-hexose 6-phosphotransferase (rxn00976), EC 2.7.1.1
   ITP + D-Mannose -> IDP + D-mannose-6-phosphate  (cytosol)

56. ITP:Sedoheptulose 7-phosphate 1-phosphotransferase (rxn01348), EC 2.7.1.11
   ITP + Sedoheptulose7-phosphate -> IDP + Sedoheptulose 1,7-bisphosphate  (cytosol)

57. ITP:D-hexose 6-phosphotransferase (rxn01442), EC 2.7.1.1
   ITP + GLUM -> IDP + D-Glucosamine phosphate  (cytosol)

58. ITP:D-hexose 6-phosphotransferase (rxn02059), EC 2.7.1.1
   ITP + Sorbitol -> IDP + Sorbitol 6-phosphate  (cytosol)

59. UTP:Sedoheptulose 7-phosphate 1-phosphotransferase (rxn01347), EC 2.7.1.11
   UTP + Sedoheptulose7-phosphate -> UDP + Sedoheptulose 1,7-bisphosphate  (cytosol)

60. ribonucleoside-triphosphate reductase (UTP) (flavodoxin) (rxn09238)
   UTP + flavodoxin (reduced) <-> H2O + dUTP + flavodoxin (oxidized)  (cytosol)

61. ribonucleoside-triphosphate reductase (ATP) (flavodoxin) (rxn09235)
   ATP + flavodoxin (reduced) <-> H2O + dATP + flavodoxin (oxidized)  (cytosol)

62. rxn90003, EC 2.7.2.3
   H+ + dATP + 3-Phosphoglycerate <-> dADP + 1,3-Bisphospho-D-glycerate  (cytosol)

63. rxn90002, EC 2.7.2.3
   H+ + 3-Phosphoglycerate + dGTP <-> 1,3-Bisphospho-D-glycerate + dGDP  (cytosol)

64. ribonucleoside-triphosphate reductase (GTP) (flavodoxin) (rxn09236)
   GTP + flavodoxin (reduced) <-> H2O + dGTP + flavodoxin (oxidized)  (cytosol)

65. NAD kinase (dGTP) (rxn10058), EC 2.7.1.23
   NAD + dGTP -> NADP + dGDP  (cytosol)

66. ribonucleoside-triphosphate reductase (CTP) (flavodoxin) (rxn09237)
   CTP + flavodoxin (reduced) <-> H2O + dCTP + flavodoxin (oxidized)  (cytosol)

67. UDP-N-acetylglucosamine diphosphorylase (rxn09486), EC 2.7.7.23
   UTP + N-Acetyl-D-glucosamine1-phosphate <-> PPi + UDP-N-acetyl-D-galactosamine  (cytosol)

68. (S)-2-Aceto-2-hydroxybutanoate pyruvate-lyase (carboxylating) (rxn03194), EC 2.2.1.6
   2-Oxobutyrate + 2-Hydroxyethyl-ThPP -> TPP + 2-Aceto-2-hydroxybutanoate  (cytosol)

69. D-xylulose-5-phosphate:thiamin diphosphate (rxn04676), EC 2.2.1.1, 2.2.1.3
   TPP + D-Xylulose5-phosphate <-> Glyceraldehyde3-phosphate + 2-(1,2-Dihydroxyethyl)-TPP  (cytosol)

70. D-Sedoheptulose-7-phosphate:thiamin diphosphate (rxn04678), EC 2.2.1.1
   TPP + Sedoheptulose7-phosphate <-> ribose-5-phosphate + 2-(1,2-Dihydroxyethyl)-TPP  (cytosol)

71. thiamin diphosphatase, extracellular (rxn09632), EC 3.1.3.2
   2 H2O + TPP -> 2 Phosphate + 2 H+ + Thiamin  (cytosol)

72. CTP:Sedoheptulose 7-phosphate 1-phosphotransferase (rxn01346), EC 2.7.1.11
   CTP + Sedoheptulose7-phosphate -> CDP + Sedoheptulose 1,7-bisphosphate  (cytosol)

73. CDP-diacylglycerol synthetase (n-C12:0) (rxn08306), EC 2.7.7.41
   CTP + 1,2-didodecanoyl-sn-glycerol 3-phosphate <-> PPi + CDP-1,2-didodecanoylglycerol  (cytosol)

74. Phosphatidylserine syntase (n-C12:0) (rxn09205), EC 2.7.8.8
   L-Serine + CDP-1,2-didodecanoylglycerol -> CMP + H+ + phosphatidylserine didodecanoyl  (cytosol)

75. Phosphatidylserine decarboxylase (n-C12:0) (rxn09197), EC 4.1.1.65
   2 H+ + phosphatidylserine didodecanoyl <-> CO2 + phosphatidylethanolamine didodecanoyl  (cytosol)

76. CDP-diacylglycerol synthetase (n-C14:0) (rxn08307), EC 2.7.7.41
   CTP + 1,2-ditetradecanoyl-sn-glycerol 3-phosphate <-> PPi + CDP-1,2-ditetradecanoylglycerol  (cytosol)

77. Phosphatidylserine syntase (n-C14:0) (rxn09206), EC 2.7.8.8
   L-Serine + CDP-1,2-ditetradecanoylglycerol -> CMP + H+ + phosphatidylserine ditetradecanoyl  (cytosol)

78. Phosphatidylserine decarboxylase (n-C14:0) (rxn09198), EC 4.1.1.65
   2 H+ + phosphatidylserine ditetradecanoyl <-> CO2 + phosphatidylethanolamine ditetradecanoyl  (cytosol)

79. CDP-diacylglycerol synthetase (n-C14:1) (rxn08308), EC 2.7.7.41
   CTP + 1,2-ditetradec-7-enoyl-sn-glycerol 3-phosphate <-> PPi + CDP-1,2-ditetradec-7-enoylglycerol  (cytosol)

80. Phosphatidylserine syntase (n-C14:1) (rxn09207), EC 2.7.8.8
   L-Serine + CDP-1,2-ditetradec-7-enoylglycerol -> CMP + H+ + phosphatidylserine ditetradec-7-enoyl  (cytosol)

81. Phosphatidylserine decarboxylase (n-C14:1) (rxn09199), EC 4.1.1.65
   2 H+ + phosphatidylserine ditetradec-7-enoyl <-> CO2 + phosphatidylethanolamine ditetradec-7-enoyl  (cytosol)

82. CDP-diacylglycerol synthetase (n-C16:0) (rxn08309), EC 2.7.7.41
   CTP + 1,2-dihexadecanoyl-sn-glycerol 3-phosphate <-> PPi + CDP-1,2-dihexadecanoylglycerol  (cytosol)

83. Phosphatidylserine syntase (n-C16:0) (rxn09208), EC 2.7.8.8
   L-Serine + CDP-1,2-dihexadecanoylglycerol -> CMP + H+ + phosphatidylserine dihexadecanoyl  (cytosol)

84. Phosphatidylserine decarboxylase (n-C16:0) (rxn09200), EC 4.1.1.65
   2 H+ + phosphatidylserine dihexadecanoyl <-> CO2 + phosphatidylethanolamine dihexadecanoyl  (cytosol)

85. CDP-diacylglycerol synthetase (n-C16:1) (rxn08310), EC 2.7.7.41
   CTP + 1,2-dihexadec-9-enoyl-sn-glycerol 3-phosphate <-> PPi + CDP-1,2-dihexadec-9-enoylglycerol  (cytosol)

86. Phosphatidylserine syntase (n-C16:1) (rxn09209), EC 2.7.8.8
   L-Serine + CDP-1,2-dihexadec-9-enoylglycerol -> CMP + H+ + phosphatidylserine dihexadec-9-enoyl  (cytosol)

87. Phosphatidylserine decarboxylase (n-C16:1) (rxn09201), EC 4.1.1.65
   2 H+ + phosphatidylserine dihexadec-9-enoyl <-> CO2 + phosphatidylethanolamine dihexadec-9enoyl  (cytosol)

88. cyclopropane fatty acid synthase (Phosphatidylethanolamine, n-C16:0) (rxn08206), EC 2.1.1.79
   2 S-Adenosyl-L-methionine + phosphatidylethanolamine dihexadec-9enoyl -> 2 S-Adenosyl-homocysteine + 3 H+ + cyclopropane phosphatidylethanolamine dihexadec-9,10-cyclo-anoyl  (cytosol)

89. CDP-diacylglycerol synthetase (n-C18:0) (rxn08311), EC 2.7.7.41
   CTP + 1,2-dioctadecanoyl-sn-glycerol 3-phosphate <-> PPi + CDP-1,2-dioctadecanoylglycerol  (cytosol)

90. Phosphatidylserine syntase (n-C18:0) (rxn09210), EC 2.7.8.8
   L-Serine + CDP-1,2-dioctadecanoylglycerol -> CMP + H+ + phosphatidylserine dioctadecanoyl  (cytosol)

91. Phosphatidylserine decarboxylase (n-C18:0) (rxn09202), EC 4.1.1.65
   2 H+ + phosphatidylserine dioctadecanoyl <-> CO2 + phosphatidylethanolamine dioctadecanoyl  (cytosol)

92. CDP-diacylglycerol synthetase (n-C18:1) (rxn08312), EC 2.7.7.41
   CTP + 1,2-dioctadec-11-enoyl-sn-glycerol 3-phosphate <-> PPi + CDP-1,2-dioctadec-11-enoylglycerol  (cytosol)

93. Phosphatidylserine syntase (n-C18:1) (rxn09211), EC 2.7.8.8
   L-Serine + CDP-1,2-dioctadec-11-enoylglycerol -> CMP + H+ + phosphatidylserine dioctadec-11-enoyl  (cytosol)

94. Phosphatidylserine decarboxylase (n-C18:1) (rxn09203), EC 4.1.1.65
   2 H+ + phosphatidylserine dioctadec-11-enoyl <-> CO2 + phosphatidylethanolamine dioctadec-11-enoyl  (cytosol)

95. cyclopropane fatty acid synthase (Phosphatidylethanolamine, n-C18:0) (rxn08208), EC 2.1.1.79
   2 S-Adenosyl-L-methionine + phosphatidylethanolamine dioctadec-11-enoyl -> 2 S-Adenosyl-homocysteine + 3 H+ + cyclopropane phosphatidylethanolamine dioctadec-11,12-cyclo-anoyl  (cytosol)

96. mevalonate kinase (ctp) (rxn09616), EC 2.7.1.36
   CTP + Mevalonic acid -> CDP + 5-phosphomevalonate  (cytosol)

97. phosphopantothenate-cysteine ligase (rxn10003), EC 6.3.2.5
   CTP + L-Cysteine + 4-phosphopantothenate -> Phosphate + H+ + CDP + (R)-4'-Phosphopantothenoyl-L-cysteine  (cytosol)

98. isoheptadecanoyl-phosphatidate cytidylyltransferase (rxn10220), EC 2.7.7.41
   CTP + 1,2-diisoheptadecanoyl-sn-glycerol 3-phosphate <-> PPi + CDP-1,2-diisoheptadecanoylglycerol  (cytosol)

99. isoheptadecanoyl-CDPdiacylglycerol-serine O-phosphatidyltransferase (rxn10226), EC 2.7.8.8
   L-Serine + CDP-1,2-diisoheptadecanoylglycerol -> CMP + H+ + Diisoheptadecanoylphosphatidylserine  (cytosol)

100. anteisoheptadecanoyl-phosphatidate cytidylyltransferase (rxn10221), EC 2.7.7.41
   CTP + 1,2-dianteisoheptadecanoyl-sn-glycerol 3-phosphate <-> PPi + CDP-1,2-dianteisoheptadecanoylglycerol  (cytosol)

101. anteisoheptadecanoyl-CDPdiacylglycerol-serine O-phosphatidyltransferase (rxn10227), EC 2.7.8.8
   L-Serine + CDP-1,2-dianteisoheptadecanoylglycerol -> CMP + H+ + Dianteisoheptadecanoylphosphatidylserine  (cytosol)

102. isotetradecanoyl-phosphatidate cytidylyltransferase (rxn10222), EC 2.7.7.41
   CTP + 1,2-diisotetradecanoyl-sn-glycerol 3-phosphate <-> PPi + CDP-1,2-diisotetradecanoylglycerol  (cytosol)

103. isotetradecanoyl-CDPdiacylglycerol-serine O-phosphatidyltransferase (rxn10228), EC 2.7.8.8
   L-Serine + CDP-1,2-diisotetradecanoylglycerol -> CMP + H+ + Diisotetradecanoylphosphatidylserine  (cytosol)

104. isopentadecanoyl-phosphatidate cytidylyltransferase (rxn10223), EC 2.7.7.41
   CTP + 1,2-diisopentadecanoyl-sn-glycerol 3-phosphate <-> PPi + CDP-1,2-diisopentadecanoylglycerol  (cytosol)

105. isopentadecanoyl-CDPdiacylglycerol-serine O-phosphatidyltransferase (rxn10229), EC 2.7.8.8
   L-Serine + CDP-1,2-diisopentadecanoylglycerol -> CMP + H+ + Diisopentadecanoylphosphatidylserine  (cytosol)

106. anteisopentadecanoyl-phosphatidate cytidylyltransferase (rxn10224), EC 2.7.7.41
   CTP + 1,2-dianteisopentadecanoyl-sn-glycerol 3-phosphate <-> PPi + CDP-1,2-dianteisopentadecanoylglycerol  (cytosol)

107. anteisopentadecanoyl-CDPdiacylglycerol-serine O-phosphatidyltransferase (rxn10230), EC 2.7.8.8
   L-Serine + CDP-1,2-dianteisopentadecanoylglycerol -> CMP + H+ + Dianteisopentadecanoylphosphatidylserine  (cytosol)

108. isohexadecanoyl-phosphatidate cytidylyltransferase (rxn10225), EC 2.7.7.41
   CTP + 1,2-diisohexadecanoyl-sn-glycerol 3-phosphate <-> PPi + CDP-1,2-diisohexadecanoylglycerol  (cytosol)

109. isohexadecanoyl-CDPdiacylglycerol-serine O-phosphatidyltransferase (rxn10231), EC 2.7.8.8
   L-Serine + CDP-1,2-diisohexadecanoylglycerol -> CMP + H+ + Diisohexadecanoylphosphatidylserine  (cytosol)

110. 6-Phospho-beta-D-glucosyl-(1,4)-D-gluxose glucohydrolase (rxn00608), EC 3.2.1.86
   H2O + cellobiose 6-phoshate -> D-Glucose + D-glucose-6-phosphate  (cytosol)

111. Glucokinase (rxn09502), EC 2.7.1.2
   ATP + D-Glucose -> ADP + beta-D-Glucose 6-phosphate  (cytosol)

112. beta-glucosidase (methyl-alpha-D-glucoside) (rxn09978), EC 3.2.1.21
   H2O + alpha-Methyl-D-glucoside <-> D-Glucose + Methanol  (cytosol)

113. beta-glucosidase (rxn09979), EC 3.2.1.21
   H2O + beta-Methylglucoside <-> D-Glucose + Methanol  (cytosol)

114. Protein-L-glutamate-O4-methyl-ester acylhydrolase (rxn06196), EC 3.1.1.61
   H2O + Protein glutamate methyl ester <-> H+ + Methanol + Protein glutamate  (cytosol)

115. S-Adenosyl-L-methionine:protein-L-glutamate O-methyltransferase (rxn06195), EC 2.1.1.80
   S-Adenosyl-L-methionine + Protein glutamate -> S-Adenosyl-homocysteine + Protein glutamate methyl ester  (cytosol)

116. Glycerone phosphate phosphohydrolase (alkaline optimum) (rxn00743), EC 3.1.3.1
   H2O + Glycerone-phosphate -> Phosphate + H+ + Glycerone  (cytosol)

117. Dethiobiotin:sulfur sulfurtransferase (rxn00796), EC 2.8.1.6
   2 S + Dethiobiotin -> BIOT + H2S  (cytosol)

118. Biotin:apo-[acetyl-CoA:carbondioxide ligase (ADP-forming)] ligase (rxn06726), EC 6.3.4.15
   ATP + H+ + BIOT + Apo-[acetyl-CoA carboxylase] -> PPi + AMP + Holo-[acetyl-CoA carboxylase]  (cytosol)

119. protein N6-(octanoyl)lysine:sulfur sulfurtransferase (rxn07581), EC 2.8.1.8
   2 S-Adenosyl-L-methionine + 2 H2S + Protein N6-(octanoyl)lysine -> 2 L-Methionine + 2 5'-Deoxyadenosine + Protein N6-(lipoyl)lysine  (cytosol)

120. Formate acetyltransferase-glycine (rxn06768), EC 1.97.1.4
   S-Adenosyl-L-methionine + Dihydroflavodoxin + [Formate C-acetyltransferase]-glycine <-> L-Methionine + 5'-Deoxyadenosine + Flavodoxin semiquinone + [Formate C-acetyltransferase]-glycin-2-yl radical  (cytosol)

121. 5-Methyltetrahyfrofolate:(acceptor) oxidoreductase (rxn00909), EC 1.5.1.20, 1.7.99.5
   5-10-Methylenetetrahydrofolate + FADH2 <-> FAD + 5-Methyltetrahydrofolate  (cytosol)

122. Phenol sulfate sulfohydrolase (rxn00925), EC 3.1.6.1
   H2O + Arylsulfate -> Sulfate + H+ + Phenol  (cytosol)

123. S-(5-deoxy-D-ribos-5-yl)-L-homocysteine homocysteine-lyase (rxn00955), EC 4.4.1.21
   H2O + S-Ribosylhomocysteine -> D-Ribose + Homocysteine  (cytosol)

124. citrate hydro-lyase (rxn00973), EC 4.2.1.3
   Citrate <-> Isocitrate  (cytosol)

125. Lactose 6-phosphate galactohydrolase (rxn01228), EC 3.2.1.23
   H2O + Lactose-6-phosphate -> Phosphate + H+ + LACT  (cytosol)

126. Lactose galactohydrolase (rxn00816), EC 3.2.1.108, 3.2.1.23
   H2O + LACT -> D-Glucose + Galactose  (cytosol)

127. butanoate:NAD+ delta2-oxidoreductase (rxn01237), EC 1.3.1.31
   NADH + H+ + 2-Butenoate -> NAD + Butyrate  (cytosol)

128. Dihydrolipoamide:NAD+ oxidoreductase (rxn01241), EC 1.8.1.4
   NAD + Dihydrolipoamide <-> NADH + H+ + Lipoamide  (cytosol)

129. Isomaltose 6-alpha-D-glucanohydrolase (rxn01259), EC 3.2.1.10
   H2O + Brachiose -> 2 D-Glucose  (cytosol)

130. Pyrimidine-nucleoside:orthophosphate alpha-D-ribosyltransferase (rxn01650), EC 2.4.2.2
   Phosphate + N-D-Ribosylpyrimidine <-> Pyrimidine + Ribose 1-phosphate  (cytosol)

131. Purine nucleoside:orthophosphate ribosyltransferase (rxn01684), EC 2.4.2.1
   Phosphate + H+ + Nebularine <-> Purine + Ribose 1-phosphate  (cytosol)

132. 2-Acyl-sn-glycero-3-phosphocholine acylhydrolase (rxn01982), EC 3.1.1.5
   H2O + 3-Lysolecithin -> Carboxylic acid + H+ + Glycerophosphocholine  (cytosol)

133. ATP:D-hexose 6-phosphotransferase (rxn02042), EC 2.7.1.1
   ATP + D-Hexose -> ADP + D-Hexose 6-phosphate  (cytosol)

134. D-O-Phosphoserine phosphohydrolase (rxn02046), EC 3.1.3.3
   H2O + D-O-Phosphoserine -> Phosphate + H+ + D-Serine  (cytosol)

135. ATP:D-hexose 6-phosphotransferase (rxn02057), EC 2.7.1.1
   ATP + Sorbitol -> ADP + Sorbitol 6-phosphate  (cytosol)

136. 2-Propyn-1-al:NAD+ oxidoreductase (rxn02106), EC 1.2.1.3
   H2O + NAD + 2-Propyn-1-al -> NADH + 2 H+ + Propynoate  (cytosol)

137. dTDPglucose 4-epimerase (rxn02138), EC 5.1.3.2
   dTDPglucose <-> dTDP-galactose  (cytosol)

138. 3'-Ribonucleotide phosphohydrolase (rxn02195), EC 3.1.3.6
   H2O + 3'-Ribonucleotide -> Phosphate + H+ + Ribonucleoside  (cytosol)

139. 1-Palmitoylglycerol-3-phosphate:NADP+ oxidoreductase (rxn02410), EC 1.1.1.101
   NADPH + H+ + Palmitoylglycerone phosphate -> NADP + 1-Palmitoylglycerol 3-phosphate  (cytosol)

140. Nucleoside-2',3'-cyclic-phosphate 3'-nucleotidohydrolase (rxn02454), EC 3.1.4.16
   H2O + 2',3'-Cyclic nucleotide -> Nucleoside 3'-phosphate  (cytosol)

141. Galactosylglycerol galactohydrolase (rxn02581), EC 3.2.1.23
   H2O + Galactosylglycerol -> Glycerol + Galactose  (cytosol)

142. (S,S)-Butane-2,3-diol:NAD+ oxidoreductase (rxn02632), EC 1.1.1.76
   NAD + (S,S)-2,3-Butanediol <-> NADH + H+ + (S)-Acetoin  (cytosol)

143. N-Acetylmuramoyl-Ala amidohydrolase (rxn02875), EC 3.5.1.28
   H2O + N-Acetylmuramoyl-Ala <-> L-Alanine + N-Acetyl-D-muramoate  (cytosol)

144. g-glutamyltransferase (rxn09521), EC 2.3.2.2
   L-Alanine + GSH <-> Cys-Gly + 5-L-Glutamyl-L-alanine  (cytosol)

145. N-Acetylmuramoyl-Ala amidohydrolase (rxn14346), EC 3.5.1.28
   H2O + N-Acetylmuramoyl-Ala <-> L-Alanine + N-Acetylmuramate  (cytosol)

146. Trihexosylceramide N-acetylhexosaminohydrolase (rxn02922), EC 3.2.1.52
   H2O + Globoside -> N-Acetyl-D-chondrosamine + Trihexosylceramide  (cytosol)

147. 3-Phospho-D-erythronate hydro-lyase (rxn02936), EC 4.2.1.11
   3-Phospho-D-erythronate <-> H2O + Phosphoenol-4-deoxy-3-tetrulosonate  (cytosol)

148. Glycoprotein-N-acetyl-D-glucosaminyl-phospho-D-mannose (rxn03036), EC 3.1.4.45
   H2O + Glycoprotein N-acetyl-D-glucosaminyl-phospho-D-mannose -> N-Acetyl-D-glucosamine + Glycoprotein phospho-D-mannose  (cytosol)

149. 1-(1-Alkenyl)-sn-glycero-3-phosphocholine acylhydrolase (rxn03102), EC 3.1.1.5
   H2O + 1-Alkenylglycerophosphocholine -> H+ + Glycerophosphocholine + Alkenate  (cytosol)

150. rxn03129, EC 1.3.99.-
   FADH2 + 3alpha,7alpha-Dihydroxy-5beta-cholest-24-enoyl-CoA -> FAD + 3alpha,7alpha-Dihydroxy-5beta-cholestanoyl-CoA  (cytosol)

151. rxn03148, EC 1.3.99.-
   FADH2 + 3alpha,7alpha,12alpha-Trihydroxy-5beta-cholest-24-enoyl-CoA -> FAD + 3alpha,7alpha,12alpha-Trihydroxy-5beta-cholestanoyl-CoA  (cytosol)

152. ATP:L-methione S-adenosyltransferase (rxn03264), EC 2.5.1.6
   H2O + ATP + Selenomethionine <-> Phosphate + PPi + Se-Adenosylselenomethionine  (cytosol)

153. rxn03282, EC 1.1.1.1
   NAD + 5beta-Cholestane-3alpha,7alpha,26-triol <-> NADH + H+ + 3alpha,7alpha-Dihydroxy-5beta-cholestan-26-al  (cytosol)

154. 3alpha,7alpha-Dihydroxy-5beta-cholestan-26-al:NAD+ oxidoreductase (rxn03106), EC 1.2.1.3
   H2O + NAD + 3alpha,7alpha-Dihydroxy-5beta-cholestan-26-al -> NADH + 2 H+ + 3alpha,7alpha-Dihydroxy-5beta-cholestanate  (cytosol)

155. Selenocystathionine Lysteine-lyase (deaminating) (rxn03374), EC 4.4.1.1
   H2O + Selenocystathionine <-> NH3 + 2-Oxobutyrate + Selenocysteine  (cytosol)

156. Se-Adenosylselenohomocysteine hydrolase (rxn03378), EC 3.3.1.1
   H2O + Se-Adenosylselenohomocysteine <-> Adenosine + Selenohomocysteine  (cytosol)

157. Bilirubin beta-diglucuronide glucuronosohydrolase (rxn03387), EC 3.2.1.31
   2 H2O + 4 H+ + Bilirubin-bisglucuronoside -> 2 Glucuronate + D-Urobilinogen  (cytosol)

158. Bilirubin beta-diglucuronide glucuronosohydrolase (rxn11641), EC 1.-.-.-, 3.2.1.31
   2 H2O + 6 H+ + Bilirubin-bisglucuronoside + Donor <-> 2 Glucuronate + D-Urobilinogen + Oxidized donor  (cytosol)

159. Undecaprenyl-diphospho-N-acetylmuramoyl-(N-acetylglucosamine)- (rxn03409), EC 6.3.1.2
   ATP + NH3 + Undecaprenyl-diphospho-N-acetylmuramoyl--N-acetylglucosamine-L-ala-D-glu-meso-2-6-diaminopimeloyl-D-ala-D-ala -> ADP + Phosphate + H+ + Undecaprenyl-diphospho-N-acetylmuramoyl-(N-acetylglucosamine)-L-alanyl-D-glutaminyl-meso-2,6-diaminopimeloyl-D-alanyl-D-alanine  (cytosol)

160. Gal-beta1->3GalNAc-beta1->4Gal-beta1->4Glc-beta1->1'Cer (rxn03462), EC 3.2.1.23
   H2O + GA1 -> Galactose + GA2  (cytosol)

161. beta-D-Galactosyl-1,4-beta-D-glucosylceramide (rxn02495), EC 3.2.1.52
   H2O + GA2 -> N-Acetyl-D-chondrosamine + LacCer  (cytosol)

162. rxn03548, EC 1.1.1.1
   trans-3-Chloro-2-propene-1-ol -> 2 H+ + 3-Chloroallyl aldehyde  (cytosol)

163. ADPglucose:sn-glycerol-3-phosphate 2-beta-D-glucosyltransferase (rxn03553), EC 1.2.1.3
   H2O + 3-Chloroallyl aldehyde -> 3 H+ + cis-3-Chloroacrylic acid  (cytosol)

164. rxn03549, EC 1.1.1.1
   cis-3-Chloro-2-propene-1-ol -> 2 H+ + 3-Chloroallyl aldehyde  (cytosol)

165. trans-hexaprenyltranstransferase (rxn03891), EC 2.5.1.30
   Isopentenyldiphosphate + all-trans-Hexaprenyl diphosphate -> PPi + all-trans-Heptaprenyl diphosphate  (cytosol)

166. UDPMurAc(oyl-L-Ala-D-gamma-Glu-L-Lys-D-Ala-D-Ala):undecaprenyl- (rxn03902), EC 2.7.8.13
   Undecaprenylphosphate + UDP-N-acetylmuramoyl-L-alanyl-D-glutamyl-L-lysyl-D-alanyl-D-alanine <-> UMP + N-acetylmuramoyl-L-alanyl-D-glutamyl-L-lysyl-D-alanyl-D-alanine-diphosphoundecaprenol  (cytosol)

167. UDP-N-acetylglucosamine-N-acetylmuramyl-(pentapeptide)pyrophosphoryl-undecaprenol N-acetylglucosamine transferase (rxn03405), EC 2.4.1.227
   UDP-N-acetylglucosamine + N-acetylmuramoyl-L-alanyl-D-glutamyl-L-lysyl-D-alanyl-D-alanine-diphosphoundecaprenol <-> UDP + Undecaprenyl-diphospho-N-acetylmuramoyl-(N-acetylglucosamine)-L-alanyl-D-glutamyl-L-lysyl-D-alanyl-D-alanine  (cytosol)

168. Undecaprenyl-diphospho-N-acetylmuramoyl-(N-acetylglucosamine)- (rxn03406), EC 6.3.1.2
   ATP + NH3 + Undecaprenyl-diphospho-N-acetylmuramoyl-(N-acetylglucosamine)-L-alanyl-D-glutamyl-L-lysyl-D-alanyl-D-alanine -> ADP + Phosphate + H+ + Undecaprenyl-diphospho-N-acetylmuramoyl-(N-acetylglucosamine)-L-alanyl-D-glutaminyl-L-lysyl-D-alanyl-D-alanine  (cytosol)

169. (R)-2-Hydroxyacid:NADP+ oxidoreductase (rxn03964), EC 1.1.1.272
   NADP + (S)-3-Sulfolactate <-> NADPH + H+ + 3-Sulfopyruvate  (cytosol)

170. rxn04286
   dTDP-4-oxo-6-deoxy-D-glucose <-> dTDP-3-oxo-6-deoxy-D-glucose  (cytosol)

171. CoA:NADP+ oxidoreductase (rxn04960), EC 1.8.1.14
   NADPH + H+ + CoA-disulfide -> NADP + 2 CoA  (cytosol)

172. di-trans,poly-cis-decaprenyl-diphosphate:isopentenyl-diphosphate (rxn05030), EC 2.5.1.31
   Isopentenyldiphosphate + all trans Decaprenyl diphosphate -> PPi + Bactoprenyl diphosphate  (cytosol)

173. murein polymerizing transglycosylase 2 (three linked units) (rxn08958)
   Undecaprenyl-diphospho-N-acetylmuramoyl--N-acetylglucosamine-L-ala-D-glu-meso-2-6-diaminopimeloyl-D-ala-D-ala + two linked disacharide pentapeptide murein units (uncrosslinked, middle of chain) <-> Bactoprenyl diphosphate + three linked disacharide pentapeptide murein units (uncrosslinked, middle of chain)  (cytosol)

174. murein crosslinking transpeptidase 1A:(A2pm->D-ala) (periplasm) (rxn08889)
   three linked disacharide pentapeptide murein units (uncrosslinked, middle of chain) <-> 2 D-Alanine + three disacharide linked murein units (pentapeptide crosslinked tetrapeptide (A2pm->D-ala) tetrapeptide corsslinked tetrapeptide (A2pm->D-ala)) (middle of chain)  (cytosol)

175. murein D,D-carboxypeptidase (murein5px4p) (periplasm) (rxn08890), EC 3.4.16.4
   H2O + two disacharide linked murein units, pentapeptide crosslinked tetrapeptide (A2pm->D-ala) (middle of chain) <-> D-Alanine + two disacharide linked murein units, tetrapeptide corsslinked tetrapeptide (A2pm->D-ala) (middle of chain)  (cytosol)

176. murein D,D-carboxypeptidase (murein5px4px4p) (periplasm) (rxn08891), EC 3.4.16.4
   H2O + three disacharide linked murein units (pentapeptide crosslinked tetrapeptide (A2pm->D-ala) tetrapeptide corsslinked tetrapeptide (A2pm->D-ala)) (middle of chain) <-> D-Alanine + three disacharide linked murein units (tetrapeptide crosslinked tetrapeptide (A2pm->D-ala) & tetrapeptide corsslinked tetrapeptide (A2pm->D-ala)) (middle of chain)  (cytosol)

177. murein D,D-carboxypeptidase (murein5p5p) (periplasm) (rxn08892), EC 3.4.16.4
   H2O + two linked disacharide pentapeptide murein units (uncrosslinked, middle of chain) <-> D-Alanine + two linked disacharide pentapeptide and tetrapeptide murein units (uncrosslinked, middle of chain)  (cytosol)

178. murein D,D-carboxypeptidase (murein5p4p) (periplasm) (rxn08893), EC 3.4.16.4
   H2O + two linked disacharide pentapeptide and tetrapeptide murein units (uncrosslinked, middle of chain) <-> D-Alanine + two linked disacharide tetrapeptide murein units (uncrosslinked, middle of chain)  (cytosol)

179. murein D,D-carboxypeptidase (murein5p3p) (periplasm) (rxn08894), EC 3.4.16.4
   H2O + two linked disacharide pentapeptide and tripeptide murein units (uncrosslinked, middle of chain) <-> D-Alanine + two linked disacharide tetrapeptide and tripeptide murein units (uncrosslinked, middle of chain)  (cytosol)

180. murein L,D-carboxypeptidase (murein4p4p) (periplasm) (rxn08927), EC 3.4.17.13
   H2O + two linked disacharide tetrapeptide murein units (uncrosslinked, middle of chain) <-> D-Alanine + two linked disacharide tetrapeptide and tripeptide murein units (uncrosslinked, middle of chain)  (cytosol)

181. murein L,D-carboxypeptidase (murein4p3p) (periplasm) (rxn08929), EC 3.4.17.13
   H2O + two linked disacharide tetrapeptide and tripeptide murein units (uncrosslinked, middle of chain) <-> D-Alanine + two linked disacharide tripeptide murein units (uncrosslinked, middle of chain)  (cytosol)

182. murein D,D-endopeptidase (murein5px4p) (periplasm) (rxn08897)
   H2O + two disacharide linked murein units, pentapeptide crosslinked tetrapeptide (A2pm->D-ala) (middle of chain) <-> two linked disacharide pentapeptide and tetrapeptide murein units (uncrosslinked, middle of chain)  (cytosol)

183. 5'-ribonucleotide phosphohydrolase (rxn05050), EC 3.1.3.5
   H2O + 5'-Ribonucleotide -> Phosphate + H+ + Ribonucleoside  (cytosol)

184. FACOAL140(ISO) (rxn05247), EC 6.2.1.3
   ATP + CoA + H+ + fa1 -> PPi + AMP + fa1coa  (cytosol)

185. G3POA_BS (rxn05269), EC 2.3.1.15
   Glycerol-3-phosphate + 0.1 Palmitoyl-CoA + 0.03 strcoa + 0.03 Myristoyl-CoA + 0.07 fa11coa + 0.17 fa12coa + 0.01 fa1coa + 0.2 fa3coa + 0.34 fa4coa + 0.05 fa6coa <-> CoA + 0.01 1ag3p_BS  (cytosol)

186. glycerol-3-phosphate O-acyltransferase (rxn10410), EC 2.3.1.15
   Glycerol-3-phosphate + 0.1 Palmitoyl-CoA + 0.03 strcoa + 0.03 Myristoyl-CoA + 0.07 Iso-C17:0 CoA + 0.17 Anteiso-C17:0 CoA + 0.01 Iso-C14:0 CoA + 0.2 Iso-C15:0 CoA + 0.34 Anteiso-C15:0 CoA + 0.05 Iso-C16:0 CoA <-> CoA + 0.01 1ag3p_BS  (cytosol)

187. isotetradecanoyl-glycerol-3-phosphate O-acyltransferase (rxn10207), EC 2.3.1.15
   Glycerol-3-phosphate + fa1coa -> CoA + 1-isotetradecanoyl-sn-glycerol 3-phosphate  (cytosol)

188. isotetradecanoyl-1-acylglycerol-3-phosphate O-acyltransferase (rxn10216), EC 2.3.1.51
   fa1coa + 1-isotetradecanoyl-sn-glycerol 3-phosphate -> CoA + 1,2-diisotetradecanoyl-sn-glycerol 3-phosphate  (cytosol)

189. FACOAL150(anteiso) (rxn05248), EC 6.2.1.3
   ATP + CoA + H+ + fa4 -> PPi + AMP + fa4coa  (cytosol)

190. anteisopentadecanoyl-glycerol-3-phosphate O-acyltransferase (rxn10209), EC 2.3.1.15
   Glycerol-3-phosphate + fa4coa -> CoA + 1-anteisopentadecanoyl-sn-glycerol 3-phosphate  (cytosol)

191. anteisopentadecanoyl-1-acylglycerol-3-phosphate O-acyltransferase (rxn10218), EC 2.3.1.51
   fa4coa + 1-anteisopentadecanoyl-sn-glycerol 3-phosphate -> CoA + 1,2-dianteisopentadecanoyl-sn-glycerol 3-phosphate  (cytosol)

192. FACOAL150(ISO) (rxn05249), EC 6.2.1.3
   ATP + CoA + H+ + fa3 -> PPi + AMP + fa3coa  (cytosol)

193. isopentadecanoyl-glycerol-3-phosphate O-acyltransferase (rxn10208), EC 2.3.1.15
   Glycerol-3-phosphate + fa3coa -> CoA + 1-isopentadecanoyl-sn-glycerol 3-phosphate  (cytosol)

194. isopentadecanoyl-1-acylglycerol-3-phosphate O-acyltransferase (rxn10217), EC 2.3.1.51
   fa3coa + 1-isopentadecanoyl-sn-glycerol 3-phosphate -> CoA + 1,2-diisopentadecanoyl-sn-glycerol 3-phosphate  (cytosol)

195. FACOAL160(ISO) (rxn05250), EC 6.2.1.3
   ATP + CoA + H+ + fa6 -> PPi + AMP + fa6coa  (cytosol)

196. isohexadecanoyl-glycerol-3-phosphate O-acyltransferase (rxn10210), EC 2.3.1.15
   Glycerol-3-phosphate + fa6coa -> CoA + 1-isohexadecanoyl-sn-glycerol 3-phosphate  (cytosol)

197. isohexadecanoyl-1-acylglycerol-3-phosphate O-acyltransferase (rxn10219), EC 2.3.1.51
   fa6coa + 1-isohexadecanoyl-sn-glycerol 3-phosphate -> CoA + 1,2-diisohexadecanoyl-sn-glycerol 3-phosphate  (cytosol)

198. FACOAL170(anteiso) (rxn05251), EC 6.2.1.3
   ATP + CoA + H+ + fa12 -> PPi + AMP + fa12coa  (cytosol)

199. anteisoheptadecanoyl-glycerol-3-phosphate O-acyltransferase (rxn10206), EC 2.3.1.15
   Glycerol-3-phosphate + fa12coa -> CoA + 1-anteisoheptadecanoyl-sn-glycerol 3-phosphate  (cytosol)

200. anteisoheptadecanoyl-1-acylglycerol-3-phosphate O-acyltransferase (rxn10215), EC 2.3.1.51
   fa12coa + 1-anteisoheptadecanoyl-sn-glycerol 3-phosphate -> CoA + 1,2-dianteisoheptadecanoyl-sn-glycerol 3-phosphate  (cytosol)

201. FACOAL170(ISO) (rxn05252), EC 6.2.1.3
   ATP + CoA + H+ + fa11 -> PPi + AMP + fa11coa  (cytosol)

202. isoheptadecanoyl-glycerol-3-phosphate O-acyltransferase (rxn10205), EC 2.3.1.15
   Glycerol-3-phosphate + fa11coa -> CoA + 1-isoheptadecanoyl-sn-glycerol 3-phosphate  (cytosol)

203. isoheptadecanoyl-1-acylglycerol-3-phosphate O-acyltransferase (rxn10214), EC 2.3.1.51
   fa11coa + 1-isoheptadecanoyl-sn-glycerol 3-phosphate -> CoA + 1,2-diisoheptadecanoyl-sn-glycerol 3-phosphate  (cytosol)

204. tetradecanoyl-ACP:[acyl-carrier-protein] transferase (rxn05457), EC 2.3.1.1
   CoA + Myristoyl-ACP <-> Myristoyl-CoA + ACP  (cytosol)

205. myristoyl-glycerol-3-phosphate O-acyltransferase (rxn10203), EC 2.3.1.15
   Glycerol-3-phosphate + Myristoyl-CoA -> CoA + 1-tetradecanoyl-sn-glycerol 3-phosphate  (cytosol)

206. 1-tetradecanoyl-sn-glycerol 3-phosphate O-acyltransferase (n-C14:0) (rxn08084), EC 2.3.1.51
   Myristoyl-ACP + 1-tetradecanoyl-sn-glycerol 3-phosphate -> ACP + 1,2-ditetradecanoyl-sn-glycerol 3-phosphate  (cytosol)

207. 1-tetradec-7-enoyl-sn-glycerol 3-phosphate O-acyltransferase (n-C14:1) (rxn08085), EC 2.3.1.51
   Tetradecenoyl-ACP + 1-tetradec-7-enoyl-sn-glycerol 3-phosphate <-> ACP + 1,2-ditetradec-7-enoyl-sn-glycerol 3-phosphate  (cytosol)

208. 1-octadec-7-enoyl-sn-glycerol 3-phosphate O-acyltransferase (n-C18:1) (rxn08089), EC 2.3.1.51
   Octadecenoyl-ACP + 1-octadec-11-enoyl-sn-glycerol 3-phosphate <-> ACP + 1,2-dioctadec-11-enoyl-sn-glycerol 3-phosphate  (cytosol)

209. glycerol-3-phosphate acyltransferase (C14:1) (rxn08548), EC 2.3.1.15
   Glycerol-3-phosphate + Tetradecenoyl-ACP <-> ACP + 1-tetradec-7-enoyl-sn-glycerol 3-phosphate  (cytosol)